Veillonella dispar ATCC 17748 (cgj-tang/MAMBO_MCMC_run): Anaplerotic Reactions
Organism: Veillonella dispar ATCC 17748
3 reactions and 2 genes.
The model file names no subsystems; reactions are grouped by the subsystem or pathway that their identifiers have in BiGG, VMH, KEGG or MetaCyc, so a group may be only a fragment of its pathway.

1. malic enzyme (NADP), EC 1.1.1.40
   (S)-malate(2-) + NADP+ → CO2 + NADPH + pyruvate  (cytosol)
   Genes: g.2193.peg.606 [g354]

2. inorganic diphosphatase, EC 3.6.1.1
   H2O + Diphosphate → H+ + 2 phosphate  (cytosol)
   Genes: g.2193.peg.985 [g449]

3. inorganic triphosphatase, EC 3.1.1.4
   H2O + triphosphate(5-) → H+ + phosphate + Diphosphate  (cytosol)

Genes: g.2193.peg.606, g.2193.peg.985